L-tyrosine degradation III in an organism or community that the file does not name
Subsystem of C_symbiosum (DriesClose/Validation-PaRMMoSaHN), a genome-scale metabolic model of an organism or community that the file does not name. It holds 20 reactions and 10 genes.

1. L-Tryptophan:2-oxoglutarate aminotransferase (rxn00483_c0), EC 2.6.1.1, 2.6.1.57, 2.6.1.27
   2-Oxoglutarate + L-Tryptophan <-> L-Glutamate + Indolepyruvate  (cytosol)
   Genes: NOEMGP_12130 or NOEMGP_17970 or NOEMGP_22015

2. L-Phenylalanine:2-oxoglutarate aminotransferase (rxn00493_c0), EC 2.6.1.1, 2.6.1.57, 2.6.1.27
   2-Oxoglutarate + L-Phenylalanine <-> L-Glutamate + Phenylpyruvate  (cytosol)
   Genes: NOEMGP_12130 or NOEMGP_17970 or NOEMGP_18415 or NOEMGP_22015

3. 5-Hydroxy-L-tryptophan:2-oxoglutarate aminotransferase (rxn01947_c0), EC 2.6.1.1, 2.6.1.57, 2.6.1.27
   2-Oxoglutarate + 5-Hydroxy-L-tryptophan <-> L-Glutamate + 5-Hydroxyindolepyruvate  (cytosol)
   Genes: NOEMGP_12130 or NOEMGP_17970 or NOEMGP_22015

4. Ethanol:NAD+ oxidoreductase (rxn00543_c0), EC 1.1.1.1
   NAD + Ethanol <-> H+ + NADH + Acetaldehyde  (cytosol)
   Genes: NOEMGP_11310 or NOEMGP_12930

5. Glycerol:NAD+ oxidoreductase (rxn00763_c0), EC 1.1.1.1
   NAD + Glycerol <-> H+ + NADH + D-Glyceraldehyde  (cytosol)
   Genes: NOEMGP_00940 or NOEMGP_11310 or NOEMGP_12930

6. Retinol:NAD+ oxidoreductase (rxn01530_c0), EC 1.1.1.1
   NAD + Retinol <-> H+ + NADH + Retinal  (cytosol)
   Genes: NOEMGP_11310 or NOEMGP_12930

7. Propane-1,3-diol:NAD+ 1-oxidoreductase (rxn01710_c0), EC 1.1.1.1
   H+ + NADH + Propanal <-> NAD + Optal  (cytosol)
   Genes: NOEMGP_07960 or NOEMGP_11310 or NOEMGP_12930 or NOEMGP_14250 or NOEMGP_14885

8. Phenylethylalcohol:NAD+ oxidoreductase (rxn01902_c0), EC 1.1.1.1
   NAD + 2-phenylethanol <-> H+ + NADH + alpha-Tolualdehyde  (cytosol)
   Genes: NOEMGP_11310 or NOEMGP_12930

9. 4-Hydroxyphenylethanol:NAD+ oxidoreductase (rxn02996_c0), EC 1.1.1.1
   NAD + Tyrosol <-> H+ + NADH + 4-Hydroxyphenylacetaldehyde  (cytosol)
   Genes: NOEMGP_11310 or NOEMGP_12930

10. rxn03282 (rxn03282_c0), EC 1.1.1.1
   NAD + 5beta-Cholestane-3alpha,7alpha,26-triol <-> H+ + NADH + 3alpha,7alpha-Dihydroxy-5beta-cholestan-26-al  (cytosol)
   Genes: NOEMGP_11310 or NOEMGP_12930

11. 3,4-Dihydroxyphenylethyleneglycol:NAD+ oxidoreductase (rxn03333_c0), EC 1.1.1.1
   NAD + 3,4-Dihydroxyphenylethyleneglycol <-> H+ + NADH + 3,4-Dihydroxymandelaldehyde  (cytosol)
   Genes: NOEMGP_11310 or NOEMGP_12930

12. 3-Methylbutanol:NAD(P) oxidoreductase (rxn03955_c0), EC 1.1.1.1
   NAD + Isoamyl alcohol <-> H+ + NADH + 3-Methylbutanal  (cytosol)
   Genes: NOEMGP_11310 or NOEMGP_12930

13. 1-hydroxymethylnaphthalene:NAD+ oxidoreductase (rxn04726_c0), EC 1.1.1.1
   NAD + 1-Naphthalenemethanol <-> H+ + NADH + 1-Naphthaldehyde  (cytosol)
   Genes: NOEMGP_11310 or NOEMGP_12930

14. (2-naphthyl)methanol:NAD+ oxidoreductase (rxn04736_c0), EC 1.1.1.1
   NAD + (2-Naphthyl)methanol <-> H+ + NADH + 2-Naphthaldehyde  (cytosol)
   Genes: NOEMGP_11310 or NOEMGP_12930

15. Trichloroethanol:NAD+ oxidoreductase (rxn04908_c0), EC 1.1.1.1
   H+ + NADH + Chloral hydrate -> H2O + NAD + Trichloroethanol  (cytosol)
   Genes: NOEMGP_11310 or NOEMGP_12930

16. alcophosphamide:NAD+ oxidoreductase (rxn11809_c0), EC 1.1.1.1
   H+ + NADH + Aldophosphamide <-> NAD + Alcophosphamide  (cytosol)
   Genes: NOEMGP_11310 or NOEMGP_12930

17. 2-phenyl-1,3-propanediol monocarbamate:NAD+ oxidoreductase (rxn11834_c0), EC 1.1.1.1
   NAD + 2-Phenyl-1,3-propanediol monocarbamate <-> H+ + NADH + 3-Carbamoyl-2-phenylpropionaldehyde  (cytosol)
   Genes: NOEMGP_11310 or NOEMGP_12930

18. 4-hydroxy-5-phenyltetrahydro-1,3-oxazin-2-one:NAD+ oxidoreductase (rxn11838_c0), EC 1.1.1.1
   NAD + 4-Hydroxy-5-phenyltetrahydro-1,3-oxazin-2-one <-> H+ + NADH + 5-Phenyl-1,3-oxazinane-2,4-dione  (cytosol)
   Genes: NOEMGP_11310 or NOEMGP_12930

19. trans-3-Chloro-2-propene-1-ol:NAD+ oxidoreductase (rxn14054_c0), EC 1.1.1.1
   NAD + trans-3-Chloro-2-propene-1-ol <-> H+ + NADH + 3-Chloroallyl aldehyde  (cytosol)
   Genes: NOEMGP_11310 or NOEMGP_12930

20. cis-3-Chloro-2-propene-1-ol:NAD+ oxidoreductase (rxn14089_c0), EC 1.1.1.1
   NAD + cis-3-Chloro-2-propene-1-ol <-> H+ + NADH + cis-3-Chloroallyl aldehyde  (cytosol)
   Genes: NOEMGP_11310 or NOEMGP_12930